Carbon fixation pathways in prokaryotes in an organism that the file does not name
Subsystem of halo_keggmodel_50 (Halo-GEM), a genome-scale metabolic model of an organism that the file does not name. It holds 24 reactions and 42 genes.

reaction | equation | compartment | EC | gene rule | PMID
R00134: formate:NADP+ oxidoreductase | NADP+ + Formate ⇌ NADPH + CO2 + H+ | system | 1.17.1.10 | TD01GL000420 | -
R00199: ATP:pyruvate,water phosphotransferase | H2O + ATP + Pyruvate ⇌ Orthophosphate + AMP + Phosphoenolpyruvate | system | 2.7.9.2 | TD01GL001683 | -
R00345: phosphate:oxaloacetate carboxy-lyase (adding phosphate;phosphoenolpyruvate-forming); | Orthophosphate + Oxaloacetate ⇌ H2O + CO2 + Phosphoenolpyruvate | system | 4.1.1.31 | TD01GL002218 | -
R00235: Acetate:CoA ligase (AMP-forming) | ATP + CoA + Acetate ⇌ Diphosphate + AMP + Acetyl-CoA | system | 6.2.1.1 | TD01GL001302 | -
R00230: acetyl-CoA:phosphate acetyltransferase | Orthophosphate + Acetyl-CoA ⇌ CoA + Acetyl phosphate | system | 2.3.1.8 | TD01GL002066 or TD01GL000936 | -
R00315: ATP:acetate phosphotransferase | ATP + Acetate ⇌ ADP + Acetyl phosphate | system | 2.7.2.1, 2.7.2.15 | TD01GL000937 or TD01GL002065 | -
R00238: Acetyl-CoA:acetyl-CoA C-acetyltransferase | 2 Acetyl-CoA ⇌ CoA + Acetoacetyl-CoA | system | 2.3.1.9 | TD01GL000367 or TD01GL001300 or TD01GL001318 or TD01GL000275 | -
R01975: (S)-3-Hydroxybutanoyl-CoA:NAD+ oxidoreductase | NAD+ + (S)-3-Hydroxybutanoyl-CoA ⇌ NADH + H+ + Acetoacetyl-CoA | system | 1.1.1.35 | TD01GL000991 or TD01GL001327 or TD01GL000992 or TD01GL003529 or TD01GL003625 | -
R00742: acetyl-CoA:carbon-dioxide ligase (ADP-forming) | ATP + Acetyl-CoA + HCO3- ⇌ ADP + Orthophosphate + Malonyl-CoA | system | 6.4.1.2 | TD01GL002205 or TD01GL002043 or TD01GL000539 or TD01GL001636 or TD01GL002042 | -
R00342: (S)-malate:NAD+ oxidoreductase | NAD+ + (S)-Malate ⇌ NADH + Oxaloacetate + H+ | system | 1.1.1.37, 1.1.1.299 | TD01GL002551 | -
R00344: Pyruvate:carbon-dioxide ligase (ADP-forming) | ATP + Pyruvate + HCO3- ⇌ ADP + Orthophosphate + Oxaloacetate | system | 6.4.1.1 | TD01GL000745 or TD01GL002043 | -
R01082: (S)-malate hydro-lyase (fumarate-forming) | (S)-Malate ⇌ H2O + Fumarate | system | 4.2.1.2 | TD01GL001890 or TD01GL001658 | -
R00402: succinate:NAD+ oxidoreductase | NAD+ + Succinate ⇌ NADH + H+ + Fumarate | system | 1.3.1.6 | TD01GL002097 | -
R02164: succinate:quinone oxidoreductase | Succinate + Quinone ⇌ Fumarate + Hydroquinone (C15603) | system | 1.3.5.1, 1.3.5.4 | TD01GL001056 or TD01GL002097 or TD01GL001057 or TD01GL002096 | -
R01325: citrate hydro-lyase (cis-aconitate-forming) | Citrate ⇌ H2O + cis-Aconitate | system | 4.2.1.3 | TD01GL003213 or TD01GL001250 or TD01GL001686 | -
R01900: isocitrate hydro-lyase (cis-aconitate-forming) | Isocitrate ⇌ H2O + cis-Aconitate | system | 4.2.1.3 | TD01GL003213 or TD01GL001250 or TD01GL001686 | -
R01859: propanoyl-CoA:carbon-dioxide ligase (ADP-forming) | ATP + Propanoyl-CoA + HCO3- ⇌ ADP + Orthophosphate + (S)-Methylmalonyl-CoA | system | 6.4.1.3 | TD01GL002205 or TD01GL002043 or TD01GL002203 | -
R03026: (S)-3-hydroxybutanoyl-CoA hydro-lyase | (S)-3-Hydroxybutanoyl-CoA ⇌ H2O + Crotonoyl-CoA | system | 4.2.1.17 | TD01GL000991 or TD01GL001327 or TD01GL000992 or TD01GL003529 or TD01GL003625 or TD01GL000569 or TD01GL002194 | -
R03045: 3-Hydroxypropionyl-CoA hydro-lyase | 3-Hydroxypropionyl-CoA ⇌ H2O + Propenoyl-CoA | system | 4.2.1.17, 4.2.1.116 | TD01GL001327 or TD01GL000992 or TD01GL003529 or TD01GL003625 or TD01GL000569 or TD01GL002194 | -
R07168: 5-methyltetrahydrofolate:NAD+ oxidoreductase | NAD+ + 5-Methyltetrahydrofolate ⇌ NADH + H+ + 5,10-Methylenetetrahydrofolate | system | 1.5.1.20 | TD01GL000058 | -
R01220: 5,10-methylenetetrahydrofolate:NADP+ oxidoreductase | NADP+ + 5,10-Methylenetetrahydrofolate ⇌ NADPH + 5,10-Methenyltetrahydrofolate | system | 1.5.1.5 | TD01GL000567 or TD01GL001900 | -
R01655: 5,10-Methenyltetrahydrofolate 5-hydrolase (decyclizing) | H2O + 5,10-Methenyltetrahydrofolate ⇌ H+ + 10-Formyltetrahydrofolate | system | 3.5.4.9 | TD01GL000567 or TD01GL001900 | -
R00405: Succinate:CoA ligase (ADP-forming) | ATP + CoA + Succinate ⇌ ADP + Orthophosphate + Succinyl-CoA | system | 6.2.1.5 | TD01GL001062 or TD01GL001061 | -
R00406: succinyl-CoA:(S)-malate CoA-transferase | Succinyl-CoA + (S)-Malate ⇌ Succinate + L-Malyl-CoA | system | 2.8.3.22 | TD01GL000714 | -

Genes: TD01GL000420, TD01GL001683, TD01GL002066, TD01GL000936, TD01GL001302, TD01GL000367, TD01GL001300, TD01GL001318, TD01GL000275, TD01GL000937, TD01GL002065, TD01GL002551, TD01GL000745, TD01GL002043, TD01GL002218, TD01GL002097, TD01GL001062, TD01GL001061, TD01GL000714, TD01GL002205, TD01GL000539, TD01GL001636, TD01GL002042, TD01GL001890, TD01GL001658, TD01GL000567, TD01GL001900, TD01GL003213, TD01GL001250, TD01GL001686, TD01GL002203, TD01GL000991, TD01GL001327, TD01GL000992, TD01GL003529, TD01GL003625, TD01GL001056, TD01GL001057, TD01GL002096, TD01GL000569, TD01GL002194, TD01GL000058